# Sulfur cycle - Phytohabitans flavus
KEGG pathway pfla01320
Organism: Phytohabitans flavus (Prokaryotes > Bacteria > Actinomycetota > Phytohabitans)
The steps and any description are KEGG's general ones. This genome's genes are matched to them by orthology.
Class: Pathway map

Assimilatory sulfate reduction, sulfate => H2S (module M00176, partly present)
1) Sulfate => Adenylyl sulfate. ATP + Sulfate <=> Diphosphate + Adenylyl sulfate (R00529, EC 2.7.7.4). Catalysed by sulfate adenylyltransferase subunit 1: Pflav_064410; sulfate adenylyltransferase subunit 2: Pflav_064420; sulfate adenylyltransferase: Pflav_079310, Pflav_079320.
2) Adenylyl sulfate => 3'-Phosphoadenylyl sulfate. Reaction R00509. No gene is listed for this step.
3) 3'-Phosphoadenylyl sulfate => Sulfite. Thioredoxin + 3'-Phosphoadenylyl sulfate <=> Thioredoxin disulfide + Sulfite + Adenosine 3',5'-bisphosphate (R02021, EC 1.8.4.8). Catalysed by phosphoadenosine phosphosulfate reductase: cysH_1 (Pflav_005070), cysH_2 (Pflav_080700).
4) Sulfite => Hydrogen sulfide. Hydrogen sulfide + 3 NADP+ + 3 H2O <=> Sulfite + 3 NADPH + 3 H+ (R00858, EC 1.8.1.2). Catalysed by sulfite reductase (NADPH) flavoprotein alpha-component: Pflav_028780. Alternatively: Hydrogen sulfide + 6 Oxidized ferredoxin + 3 H2O <=> Sulfite + 6 Reduced ferredoxin + 6 H+ (R00859, EC 1.8.7.1). Catalysed by sulfite reductase (ferredoxin): nirA_1 (Pflav_005060), nirA_2 (Pflav_080690).

Further reactions
Hydrogen sulfide => L-Cysteine. O-Acetyl-L-serine + Hydrogen sulfide <=> L-Cysteine + Acetate (R00897, EC 2.5.1.47). Catalysed by cysteine synthase: Pflav_073950.

Other genes on the map
Pflav_022960: membrane protein [K16937; EC 1.8.5.2]
